One subsystem of Model Exported from COBRA Toolbox (emilpaulitz/PCM), a genome-scale metabolic model of an organism or community that the file does not name: 210 reactions (part 2 of 2).

- [GL0301] TG(18:1(9Z)/18:2(9Z,12Z)/18:0) [plastoglobuli] -> FA 18:0 chain [chloroplast] + FA 18:1(9Z) chain [chloroplast] + FA 18:2(9Z,12Z) chain [chloroplast] + TG backbone [chloroplast]. SLIME reaction, no gene assigned.
- [GL0301] TG(18:2(9Z,12Z)/18:2(9Z,12Z)/18:0) [plastoglobuli] -> FA 18:0 chain [chloroplast] + 2 FA 18:2(9Z,12Z) chain [chloroplast] + TG backbone [chloroplast]. SLIME reaction, no gene assigned.
- [GL0301] TG(18:1(9Z)/18:2(9Z,12Z)/18:1(9Z)) [plastoglobuli] -> 2 FA 18:1(9Z) chain [chloroplast] + FA 18:2(9Z,12Z) chain [chloroplast] + TG backbone [chloroplast]. SLIME reaction, no gene assigned.
- [GL0301] TG(18:2(9Z,12Z)/18:3(9Z,12Z,15Z)/18:0) [plastoglobuli] -> FA 18:0 chain [chloroplast] + FA 18:2(9Z,12Z) chain [chloroplast] + FA 18:3(9Z,12Z,15Z) chain [chloroplast] + TG backbone [chloroplast]. SLIME reaction, no gene assigned.
- [GL0301] TG(18:1(9Z)_18:2(9Z,12Z)_18:2(9Z,12Z)) [plastoglobuli] -> FA 18:1(9Z) chain [chloroplast] + 2 FA 18:2(9Z,12Z) chain [chloroplast] + TG backbone [chloroplast]. SLIME reaction, no gene assigned.
- [GL0301] TG(18:3(9Z,12Z,15Z)/18:3(9Z,12Z,15Z)/18:0) [plastoglobuli] -> FA 18:0 chain [chloroplast] + 2 FA 18:3(9Z,12Z,15Z) chain [chloroplast] + TG backbone [chloroplast]. SLIME reaction, no gene assigned.
- [GL0301] TG(18:1(9Z)_18:2(9Z,12Z)_18:3(9Z,12Z,15Z)) [plastoglobuli] -> FA 18:1(9Z) chain [chloroplast] + FA 18:2(9Z,12Z) chain [chloroplast] + FA 18:3(9Z,12Z,15Z) chain [chloroplast] + TG backbone [chloroplast]. SLIME reaction, no gene assigned.
- [GL0301] TG(18:2(9Z,12Z)/18:2(9Z,12Z)/18:2(9Z,12Z)) [plastoglobuli] -> 3 FA 18:2(9Z,12Z) chain [chloroplast] + TG backbone [chloroplast]. SLIME reaction, no gene assigned.
- [GL0301] TG(18:3(9Z,12Z,15Z)/18:3(9Z,12Z,15Z)/18:1(9Z)) [plastoglobuli] -> FA 18:1(9Z) chain [chloroplast] + 2 FA 18:3(9Z,12Z,15Z) chain [chloroplast] + TG backbone [chloroplast]. SLIME reaction, no gene assigned.
- [GL0301] TG(18:2(9Z,12Z)_18:2(9Z,12Z)_18:3(9Z,12Z,15Z)) [plastoglobuli] -> 2 FA 18:2(9Z,12Z) chain [chloroplast] + FA 18:3(9Z,12Z,15Z) chain [chloroplast] + TG backbone [chloroplast]. SLIME reaction, no gene assigned.
- [GL0301] TG(18:2(9Z,12Z)_18:3(9Z,12Z,15Z)_18:3(9Z,12Z,15Z)) [plastoglobuli] -> FA 18:2(9Z,12Z) chain [chloroplast] + 2 FA 18:3(9Z,12Z,15Z) chain [chloroplast] + TG backbone [chloroplast]. SLIME reaction, no gene assigned.
- [GL0301] TG(18:3(9Z,12Z,15Z)/18:3(9Z,12Z,15Z)/18:3(9Z,12Z,15Z)) [plastoglobuli] -> 3 FA 18:3(9Z,12Z,15Z) chain [chloroplast] + TG backbone [chloroplast]. SLIME reaction, no gene assigned.
- [GP1301] CDP-DG(18:1(9Z)/16:0), prokaryotic [chloroplastMembrane] -> FA 16:0 chain [chloroplast] + FA 18:1(9Z) chain [chloroplast] + CDP-DG C34 backbone [chloroplast]. SLIME reaction, no gene assigned.
- [FA0101] FA 16:1(7Z) [chloroplastMembrane] -> FA 16:1(7Z) chain [chloroplast] + fatty acid backbone [chloroplast]. SLIME reaction, no gene assigned.
- [FA0101] FA 16:2(7Z,10Z) [chloroplastMembrane] -> FA 16:2(7Z,10Z) chain [chloroplast] + fatty acid backbone [chloroplast]. SLIME reaction, no gene assigned.
- [FA0101] FA 16:3(7Z,10Z,13Z) [chloroplastMembrane] -> FA 16:3(7Z,10Z,13Z) chain [chloroplast] + fatty acid backbone [chloroplast]. SLIME reaction, no gene assigned.
- [FA0101] FA 18:2(9Z,12Z) [chloroplastMembrane] -> FA 18:2(9Z,12Z) chain [chloroplast] + fatty acid backbone [chloroplast]. SLIME reaction, no gene assigned.
- [FA0101] FA 18:3(9Z,12Z,15Z) [chloroplastMembrane] -> FA 18:3(9Z,12Z,15Z) chain [chloroplast] + fatty acid backbone [chloroplast]. SLIME reaction, no gene assigned.
- [GP1001] PA(18:1(9Z)/16:0), prokaryotic [chloroplastMembrane] -> FA 16:0 chain [chloroplast] + FA 18:1(9Z) chain [chloroplast] + PA backbone [chloroplast]. SLIME reaction, no gene assigned.
- PA backbone + PA backbone + PA backbone -> PA backbone in the chloroplast. SLIME reaction, no gene assigned.
- [GP1001] PA(16:0/18:2(9Z,12Z)), eukaryotic [chloroplastMembrane] -> FA 16:0 chain [chloroplast] + FA 18:2(9Z,12Z) chain [chloroplast] + PA backbone [chloroplast]. SLIME reaction, no gene assigned.
- [GP0101] PC(16:0/18:2(9Z,12Z)) [outerChloroplastEnvelopeMembrane] -> FA 16:0 chain [chloroplast] + FA 18:2(9Z,12Z) chain [chloroplast] + PC backbone [chloroplast]. SLIME reaction, no gene assigned.
- PC backbone + PC backbone -> PC backbone in the chloroplast. SLIME reaction, no gene assigned.
- [GP0101] PC(18:1(9Z)_18:2(9Z,12Z)) [outerChloroplastEnvelopeMembrane] -> FA 18:1(9Z) chain [chloroplast] + FA 18:2(9Z,12Z) chain [chloroplast] + PC backbone [chloroplast]. SLIME reaction, no gene assigned.
- [GP0101] PC(18:2(9Z,12Z)/18:2(9Z,12Z)) [outerChloroplastEnvelopeMembrane] -> 2 FA 18:2(9Z,12Z) chain [chloroplast] + PC backbone [chloroplast]. SLIME reaction, no gene assigned.
- [PR010401] Chlorophyll_a -> Chlorophyll backbone + Chlorophyll-a chain + Phytyl chain in the chloroplast. SLIME reaction, no gene assigned.
- [PR010401] Chlorophyll_b -> Chlorophyll backbone + Chlorophyll-b chain + Phytyl chain in the chloroplast. SLIME reaction, no gene assigned.
- [GL0201] DG(16:0/16:0) [chloroplastMembrane] -> 2 FA 16:0 chain [chloroplast] + DG backbone [chloroplast]. SLIME reaction, no gene assigned.
- DG backbone + DG backbone + DG backbone -> DG backbone in the chloroplast. SLIME reaction, no gene assigned.
- [GL0201] DG(16:1(7Z)_16:0) [chloroplastMembrane] -> FA 16:0 chain [chloroplast] + FA 16:1(7Z) chain [chloroplast] + DG backbone [chloroplast]. SLIME reaction, no gene assigned.
- [GL0201] DG(16:1(7Z)/16:1(7Z)) [chloroplastMembrane] -> 2 FA 16:1(7Z) chain [chloroplast] + DG backbone [chloroplast]. SLIME reaction, no gene assigned.
- [GL0201] DG(16:1(7Z)_16:2(7Z,10Z)) [chloroplastMembrane] -> FA 16:1(7Z) chain [chloroplast] + FA 16:2(7Z,10Z) chain [chloroplast] + DG backbone [chloroplast]. SLIME reaction, no gene assigned.
- [GL0201] DG(16:2(7Z,10Z)/16:2(7Z,10Z)) [chloroplastMembrane] -> 2 FA 16:2(7Z,10Z) chain [chloroplast] + DG backbone [chloroplast]. SLIME reaction, no gene assigned.
- [GL0201] DG(16:2(7Z,10Z)/16:3(7Z,10Z,13Z)) [chloroplastMembrane] -> FA 16:2(7Z,10Z) chain [chloroplast] + FA 16:3(7Z,10Z,13Z) chain [chloroplast] + DG backbone [chloroplast]. SLIME reaction, no gene assigned.
- [GL0201] DG(18:1(9Z)_18:2(9Z,12Z)) [chloroplastMembrane] -> FA 18:1(9Z) chain [chloroplast] + FA 18:2(9Z,12Z) chain [chloroplast] + DG backbone [chloroplast]. SLIME reaction, no gene assigned.
- [GL0201] DG(18:2(9Z,12Z)/18:2(9Z,12Z)) [chloroplastMembrane] -> 2 FA 18:2(9Z,12Z) chain [chloroplast] + DG backbone [chloroplast]. SLIME reaction, no gene assigned.
- [GL0201] DG(18:2(9Z,12Z)_18:3(9Z,12Z,15Z)) [chloroplastMembrane] -> FA 18:2(9Z,12Z) chain [chloroplast] + FA 18:3(9Z,12Z,15Z) chain [chloroplast] + DG backbone [chloroplast]. SLIME reaction, no gene assigned.
- [GL0201] DG(18:3(9Z,12Z,15Z)/18:3(9Z,12Z,15Z)) [chloroplastMembrane] -> 2 FA 18:3(9Z,12Z,15Z) chain [chloroplast] + DG backbone [chloroplast]. SLIME reaction, no gene assigned.
- [GL0201] DG(16:0/18:2(9Z,12Z)), eukaryotic [chloroplastMembrane] -> FA 16:0 chain [chloroplast] + FA 18:2(9Z,12Z) chain [chloroplast] + DG backbone [chloroplast]. SLIME reaction, no gene assigned.
- [GL0201] DG(16:0/18:3(9Z,12Z,15Z)), eukaryotic [chloroplastMembrane] -> FA 16:0 chain [chloroplast] + FA 18:3(9Z,12Z,15Z) chain [chloroplast] + DG backbone [chloroplast]. SLIME reaction, no gene assigned.
- [GL0201] DG(18:1(9Z)/16:0), prokaryotic [chloroplastMembrane] -> FA 16:0 chain [chloroplast] + FA 18:1(9Z) chain [chloroplast] + DG backbone [chloroplast]. SLIME reaction, no gene assigned.
- [GL0201] DG(18:1(9Z)/16:1(7Z)), prokaryotic [chloroplastMembrane] -> FA 16:1(7Z) chain [chloroplast] + FA 18:1(9Z) chain [chloroplast] + DG backbone [chloroplast]. SLIME reaction, no gene assigned.
- [GL0201] DG(18:1(9Z)/16:2(7Z,10Z)), prokaryotic [chloroplastMembrane] -> FA 16:2(7Z,10Z) chain [chloroplast] + FA 18:1(9Z) chain [chloroplast] + DG backbone [chloroplast]. SLIME reaction, no gene assigned.
- [GL0201] DG(18:2(9Z,12Z)/16:1(7Z)), prokaryotic [chloroplastMembrane] -> FA 16:1(7Z) chain [chloroplast] + FA 18:2(9Z,12Z) chain [chloroplast] + DG backbone [chloroplast]. SLIME reaction, no gene assigned.
- [GL0201] DG(18:2(9Z,12Z)/16:2(7Z,10Z)), prokaryotic [chloroplastMembrane] -> FA 16:2(7Z,10Z) chain [chloroplast] + FA 18:2(9Z,12Z) chain [chloroplast] + DG backbone [chloroplast]. SLIME reaction, no gene assigned.
- [GL0201] DG(18:2(9Z,12Z)/16:3(7Z,10Z,13Z)), prokaryotic [chloroplastMembrane] -> FA 16:3(7Z,10Z,13Z) chain [chloroplast] + FA 18:2(9Z,12Z) chain [chloroplast] + DG backbone [chloroplast]. SLIME reaction, no gene assigned.
- [GL0201] DG(18:3(9Z,12Z,15Z)/16:2(7Z,10Z)), prokaryotic [chloroplastMembrane] -> FA 16:2(7Z,10Z) chain [chloroplast] + FA 18:3(9Z,12Z,15Z) chain [chloroplast] + DG backbone [chloroplast]. SLIME reaction, no gene assigned.
- [GL0201] DG(18:3(9Z,12Z,15Z)/16:3(7Z,10Z,13Z)), prokaryotic [chloroplastMembrane] -> FA 16:3(7Z,10Z,13Z) chain [chloroplast] + FA 18:3(9Z,12Z,15Z) chain [chloroplast] + DG backbone [chloroplast]. SLIME reaction, no gene assigned.
- [GL0501] DGDG(16:0/16:0) [chloroplastMembrane] -> 2 FA 16:0 chain [chloroplast] + DGDG C32 backbone [chloroplast]. SLIME reaction, no gene assigned.
- DGDG C32 backbone + DGDG C34 backbone + DGDG C36 backbone -> DGDG backbone in the chloroplast. SLIME reaction, no gene assigned.
- [GL0501] DGDG(16:0_16:1(7Z)) [chloroplastMembrane] -> FA 16:0 chain [chloroplast] + FA 16:1(7Z) chain [chloroplast] + DGDG C32 backbone [chloroplast]. SLIME reaction, no gene assigned.
- [GL0501] DGDG(16:1(7Z)/16:1(7Z)) [chloroplastMembrane] -> 2 FA 16:1(7Z) chain [chloroplast] + DGDG C32 backbone [chloroplast]. SLIME reaction, no gene assigned.
- [GL0501] DGDG(16:1(7Z)_16:2(7Z,10Z)) [chloroplastMembrane] -> FA 16:1(7Z) chain [chloroplast] + FA 16:2(7Z,10Z) chain [chloroplast] + DGDG C32 backbone [chloroplast]. SLIME reaction, no gene assigned.
- [GL0501] DGDG(16:2(7Z,10Z)/16:2(7Z,10Z)) [chloroplastMembrane] -> 2 FA 16:2(7Z,10Z) chain [chloroplast] + DGDG C32 backbone [chloroplast]. SLIME reaction, no gene assigned.
- [GL0501] DGDG(16:2(7Z,10Z)/16:3(7Z,10Z,13Z)) [chloroplastMembrane] -> FA 16:2(7Z,10Z) chain [chloroplast] + FA 16:3(7Z,10Z,13Z) chain [chloroplast] + DGDG C32 backbone [chloroplast]. SLIME reaction, no gene assigned.
- [GL0501] DGDG(18:1(9Z)_18:2(9Z,12Z)) [chloroplastMembrane] -> FA 18:1(9Z) chain [chloroplast] + FA 18:2(9Z,12Z) chain [chloroplast] + DGDG C36 backbone [chloroplast]. SLIME reaction, no gene assigned.
- [GL0501] DGDG(18:2(9Z,12Z)/18:2(9Z,12Z)) [chloroplastMembrane] -> 2 FA 18:2(9Z,12Z) chain [chloroplast] + DGDG C36 backbone [chloroplast]. SLIME reaction, no gene assigned.
- [GL0501] DGDG(18:2(9Z,12Z)_18:3(9Z,12Z,15Z)) [chloroplastMembrane] -> FA 18:2(9Z,12Z) chain [chloroplast] + FA 18:3(9Z,12Z,15Z) chain [chloroplast] + DGDG C36 backbone [chloroplast]. SLIME reaction, no gene assigned.
- [GL0501] DGDG(18:3(9Z,12Z,15Z)/18:3(9Z,12Z,15Z)) [chloroplastMembrane] -> 2 FA 18:3(9Z,12Z,15Z) chain [chloroplast] + DGDG C36 backbone [chloroplast]. SLIME reaction, no gene assigned.
- [GL0501] DGDG(16:0/18:2(9Z,12Z)), eukaryotic [chloroplastMembrane] -> FA 16:0 chain [chloroplast] + FA 18:2(9Z,12Z) chain [chloroplast] + DGDG C34 backbone [chloroplast]. SLIME reaction, no gene assigned.
- [GL0501] DGDG(16:0/18:3(9Z,12Z,15Z)), eukaryotic [chloroplastMembrane] -> FA 16:0 chain [chloroplast] + FA 18:3(9Z,12Z,15Z) chain [chloroplast] + DGDG C34 backbone [chloroplast]. SLIME reaction, no gene assigned.
- [GL0501] DGDG(18:1(9Z)/16:0), prokaryotic [chloroplastMembrane] -> FA 16:0 chain [chloroplast] + FA 18:1(9Z) chain [chloroplast] + DGDG C34 backbone [chloroplast]. SLIME reaction, no gene assigned.
- [GL0501] DGDG(18:1(9Z)/16:1(7Z)), prokaryotic [chloroplastMembrane] -> FA 16:1(7Z) chain [chloroplast] + FA 18:1(9Z) chain [chloroplast] + DGDG C34 backbone [chloroplast]. SLIME reaction, no gene assigned.
- [GL0501] DGDG(18:2(9Z,12Z)/16:0), prokaryotic [chloroplastMembrane] -> FA 16:0 chain [chloroplast] + FA 18:2(9Z,12Z) chain [chloroplast] + DGDG C34 backbone [chloroplast]. SLIME reaction, no gene assigned.
- [GL0501] DGDG(18:2(9Z,12Z)/16:1(7Z)), prokaryotic [chloroplastMembrane] -> FA 16:1(7Z) chain [chloroplast] + FA 18:2(9Z,12Z) chain [chloroplast] + DGDG C34 backbone [chloroplast]. SLIME reaction, no gene assigned.
- [GL0501] DGDG(18:1(9Z)/16:2(7Z,10Z)), prokaryotic [chloroplastMembrane] -> FA 16:2(7Z,10Z) chain [chloroplast] + FA 18:1(9Z) chain [chloroplast] + DGDG C34 backbone [chloroplast]. SLIME reaction, no gene assigned.
- [GL0501] DGDG(18:3(9Z,12Z,15Z)/16:0), prokaryotic [chloroplastMembrane] -> FA 16:0 chain [chloroplast] + FA 18:3(9Z,12Z,15Z) chain [chloroplast] + DGDG C34 backbone [chloroplast]. SLIME reaction, no gene assigned.
- [GL0501] DGDG(18:2(9Z,12Z)/16:2(7Z,10Z)), prokaryotic [chloroplastMembrane] -> FA 16:2(7Z,10Z) chain [chloroplast] + FA 18:2(9Z,12Z) chain [chloroplast] + DGDG C34 backbone [chloroplast]. SLIME reaction, no gene assigned.
- [GL0501] DGDG(18:2(9Z,12Z)/16:3(7Z,10Z,13Z)), prokaryotic [chloroplastMembrane] -> FA 16:3(7Z,10Z,13Z) chain [chloroplast] + FA 18:2(9Z,12Z) chain [chloroplast] + DGDG C34 backbone [chloroplast]. SLIME reaction, no gene assigned.
- [GL0501] DGDG(18:3(9Z,12Z,15Z)/16:2(7Z,10Z)), prokaryotic [chloroplastMembrane] -> FA 16:2(7Z,10Z) chain [chloroplast] + FA 18:3(9Z,12Z,15Z) chain [chloroplast] + DGDG C34 backbone [chloroplast]. SLIME reaction, no gene assigned.
- [GL0501] DGDG(18:3(9Z,12Z,15Z)/16:3(7Z,10Z,13Z)), prokaryotic [chloroplastMembrane] -> FA 16:3(7Z,10Z,13Z) chain [chloroplast] + FA 18:3(9Z,12Z,15Z) chain [chloroplast] + DGDG C34 backbone [chloroplast]. SLIME reaction, no gene assigned.
- [FA0101] FA 16:0 [outerChloroplastEnvelopeMembrane] -> FA 16:0 chain [chloroplast] + fatty acid backbone [chloroplast]. SLIME reaction, no gene assigned.
- [FA0101] FA 18:0 [outerChloroplastEnvelopeMembrane] -> FA 18:0 chain [chloroplast] + fatty acid backbone [chloroplast]. SLIME reaction, no gene assigned.
- [FA0101] FA 18:1(9Z) [outerChloroplastEnvelopeMembrane] -> FA 18:1(9Z) chain [chloroplast] + fatty acid backbone [chloroplast]. SLIME reaction, no gene assigned.
- [GP1005] LPA(16:0/0:0) [chloroplastMembrane] -> FA 16:0 chain [chloroplast] + LPA backbone [chloroplast]. SLIME reaction, no gene assigned.
- [GP1005] LPA(18:1(9Z)/0:0), prokaryotic [chloroplastMembrane] -> FA 18:1(9Z) chain [chloroplast] + LPA backbone [chloroplast]. SLIME reaction, no gene assigned.
- [GL0501] MGDG(16:0/16:0) [chloroplastMembrane] -> 2 FA 16:0 chain [chloroplast] + MGDG C32 backbone [chloroplast]. SLIME reaction, no gene assigned.
- MGDG C32 backbone + MGDG C34 backbone + MGDG C36 backbone -> MGDG backbone in the chloroplast. SLIME reaction, no gene assigned.
- [GL0501] MGDG(16:0/16:1(7Z)) [chloroplastMembrane] -> FA 16:0 chain [chloroplast] + FA 16:1(7Z) chain [chloroplast] + MGDG C32 backbone [chloroplast]. SLIME reaction, no gene assigned.
- [GL0501] MGDG(16:1(7Z)/16:1(7Z)) [chloroplastMembrane] -> 2 FA 16:1(7Z) chain [chloroplast] + MGDG C32 backbone [chloroplast]. SLIME reaction, no gene assigned.
- [GL0501] MGDG(16:0/16:2(7Z,10Z)) [chloroplastMembrane] -> FA 16:0 chain [chloroplast] + FA 16:2(7Z,10Z) chain [chloroplast] + MGDG C32 backbone [chloroplast]. SLIME reaction, no gene assigned.
- [GL0501] MGDG(16:1(7Z)/16:2(7Z,10Z)) [chloroplastMembrane] -> FA 16:1(7Z) chain [chloroplast] + FA 16:2(7Z,10Z) chain [chloroplast] + MGDG C32 backbone [chloroplast]. SLIME reaction, no gene assigned.
- [GL0501] MGDG(16:0/16:3(7Z,10Z,13Z)) [chloroplastMembrane] -> FA 16:0 chain [chloroplast] + FA 16:3(7Z,10Z,13Z) chain [chloroplast] + MGDG C32 backbone [chloroplast]. SLIME reaction, no gene assigned.
- [GL0501] MGDG(16:2(7Z,10Z)/16:2(7Z,10Z)) [chloroplastMembrane] -> 2 FA 16:2(7Z,10Z) chain [chloroplast] + MGDG C32 backbone [chloroplast]. SLIME reaction, no gene assigned.
- [GL0501] MGDG(16:2(7Z,10Z)/16:3(7Z,10Z,13Z)) [chloroplastMembrane] -> FA 16:2(7Z,10Z) chain [chloroplast] + FA 16:3(7Z,10Z,13Z) chain [chloroplast] + MGDG C32 backbone [chloroplast]. SLIME reaction, no gene assigned.
- [GL0501] MGDG(18:0/18:2(9Z,12Z)) [chloroplastMembrane] -> FA 18:0 chain [chloroplast] + FA 18:2(9Z,12Z) chain [chloroplast] + MGDG C36 backbone [chloroplast]. SLIME reaction, no gene assigned.
- [GL0501] MGDG(18:0/18:3(9Z,12Z,15Z)) [chloroplastMembrane] -> FA 18:0 chain [chloroplast] + FA 18:3(9Z,12Z,15Z) chain [chloroplast] + MGDG C36 backbone [chloroplast]. SLIME reaction, no gene assigned.
- [GL0501] MGDG(18:1(9Z)/18:2(9Z,12Z)) [chloroplastMembrane] -> FA 18:1(9Z) chain [chloroplast] + FA 18:2(9Z,12Z) chain [chloroplast] + MGDG C36 backbone [chloroplast]. SLIME reaction, no gene assigned.
- [GL0501] MGDG(18:1(9Z)/18:3(9Z,12Z,15Z)) [chloroplastMembrane] -> FA 18:1(9Z) chain [chloroplast] + FA 18:3(9Z,12Z,15Z) chain [chloroplast] + MGDG C36 backbone [chloroplast]. SLIME reaction, no gene assigned.
- [GL0501] MGDG(18:2(9Z,12Z)/18:2(9Z,12Z)) [chloroplastMembrane] -> 2 FA 18:2(9Z,12Z) chain [chloroplast] + MGDG C36 backbone [chloroplast]. SLIME reaction, no gene assigned.
- [GL0501] MGDG(18:2(9Z,12Z)_18:3(9Z,12Z,15Z)) [chloroplastMembrane] -> FA 18:2(9Z,12Z) chain [chloroplast] + FA 18:3(9Z,12Z,15Z) chain [chloroplast] + MGDG C36 backbone [chloroplast]. SLIME reaction, no gene assigned.
- [GL0501] MGDG(18:3(9Z,12Z,15Z)/18:3(9Z,12Z,15Z)) [chloroplastMembrane] -> 2 FA 18:3(9Z,12Z,15Z) chain [chloroplast] + MGDG C36 backbone [chloroplast]. SLIME reaction, no gene assigned.
- [GL0501] MGDG(16:0/18:2(9Z,12Z)), eukaryotic [chloroplastMembrane] -> FA 16:0 chain [chloroplast] + FA 18:2(9Z,12Z) chain [chloroplast] + MGDG C34 backbone [chloroplast]. SLIME reaction, no gene assigned.
- [GL0501] MGDG(16:0/18:3(9Z,12Z,15Z)), eukaryotic [chloroplastMembrane] -> FA 16:0 chain [chloroplast] + FA 18:3(9Z,12Z,15Z) chain [chloroplast] + MGDG C34 backbone [chloroplast]. SLIME reaction, no gene assigned.
- [GL0501] MGDG(18:1(9Z)/16:0), prokaryotic [chloroplastMembrane] -> FA 16:0 chain [chloroplast] + FA 18:1(9Z) chain [chloroplast] + MGDG C34 backbone [chloroplast]. SLIME reaction, no gene assigned.
- [GL0501] MGDG(18:1(9Z)/16:1(7Z)), prokaryotic [chloroplastMembrane] -> FA 16:1(7Z) chain [chloroplast] + FA 18:1(9Z) chain [chloroplast] + MGDG C34 backbone [chloroplast]. SLIME reaction, no gene assigned.
- [GL0501] MGDG(18:0/16:2(7Z,10Z)), prokaryotic [chloroplastMembrane] -> FA 16:2(7Z,10Z) chain [chloroplast] + FA 18:0 chain [chloroplast] + MGDG C34 backbone [chloroplast]. SLIME reaction, no gene assigned.
- [GL0501] MGDG(18:2(9Z,12Z)/16:1(7Z)), prokaryotic [chloroplastMembrane] -> FA 16:1(7Z) chain [chloroplast] + FA 18:2(9Z,12Z) chain [chloroplast] + MGDG C34 backbone [chloroplast]. SLIME reaction, no gene assigned.
- [GL0501] MGDG(18:1(9Z)/16:2(7Z,10Z)), prokaryotic [chloroplastMembrane] -> FA 16:2(7Z,10Z) chain [chloroplast] + FA 18:1(9Z) chain [chloroplast] + MGDG C34 backbone [chloroplast]. SLIME reaction, no gene assigned.
- [GL0501] MGDG(18:0/16:3(7Z,10Z,13Z)), prokaryotic [chloroplastMembrane] -> FA 16:3(7Z,10Z,13Z) chain [chloroplast] + FA 18:0 chain [chloroplast] + MGDG C34 backbone [chloroplast]. SLIME reaction, no gene assigned.
- [GL0501] MGDG(18:2(9Z,12Z)/16:2(7Z,10Z)), prokaryotic [chloroplastMembrane] -> FA 16:2(7Z,10Z) chain [chloroplast] + FA 18:2(9Z,12Z) chain [chloroplast] + MGDG C34 backbone [chloroplast]. SLIME reaction, no gene assigned.
- [GL0501] MGDG(18:1(9Z)/16:3(7Z,10Z,13Z)), prokaryotic [chloroplastMembrane] -> FA 16:3(7Z,10Z,13Z) chain [chloroplast] + FA 18:1(9Z) chain [chloroplast] + MGDG C34 backbone [chloroplast]. SLIME reaction, no gene assigned.
- [GL0501] MGDG(18:2(9Z,12Z)/16:3(7Z,10Z,13Z)), prokaryotic [chloroplastMembrane] -> FA 16:3(7Z,10Z,13Z) chain [chloroplast] + FA 18:2(9Z,12Z) chain [chloroplast] + MGDG C34 backbone [chloroplast]. SLIME reaction, no gene assigned.
- [GL0501] MGDG(18:3(9Z,12Z,15Z)/16:2(7Z,10Z)), prokaryotic [chloroplastMembrane] -> FA 16:2(7Z,10Z) chain [chloroplast] + FA 18:3(9Z,12Z,15Z) chain [chloroplast] + MGDG C34 backbone [chloroplast]. SLIME reaction, no gene assigned.
- [GL0501] MGDG(18:3(9Z,12Z,15Z)/16:3(7Z,10Z,13Z)), prokaryotic [chloroplastMembrane] -> FA 16:3(7Z,10Z,13Z) chain [chloroplast] + FA 18:3(9Z,12Z,15Z) chain [chloroplast] + MGDG C34 backbone [chloroplast]. SLIME reaction, no gene assigned.
- [GL0401] MGMG(0:0/16:2(7Z,10Z)) -> FA 16:2(7Z,10Z) chain + MGMG backbone in the chloroplast. SLIME reaction, no gene assigned.
- [GL0401] MGMG(0:0/16:3(7Z,10Z,13Z)) -> FA 16:3(7Z,10Z,13Z) chain + MGMG backbone in the chloroplast. SLIME reaction, no gene assigned.
- [GL0401] MGMG(0:0/18:2(9Z,12Z)) -> FA 18:2(9Z,12Z) chain + MGMG backbone in the chloroplast. SLIME reaction, no gene assigned.
- [GL0401] MGMG(0:0/18:3(9Z,12Z,15Z)) -> FA 18:3(9Z,12Z,15Z) chain + MGMG backbone in the chloroplast. SLIME reaction, no gene assigned.
- [GP1001] PA(16:0/16:0) [chloroplastMembrane] -> 2 FA 16:0 chain [chloroplast] + PA backbone [chloroplast]. SLIME reaction, no gene assigned.
- [GP1001] PA(18:1(9Z)_18:2(9Z,12Z)) [chloroplastMembrane] -> FA 18:1(9Z) chain [chloroplast] + FA 18:2(9Z,12Z) chain [chloroplast] + PA backbone [chloroplast]. SLIME reaction, no gene assigned.
- [GP1001] PA(18:2(9Z,12Z)/18:2(9Z,12Z)) [chloroplastMembrane] -> 2 FA 18:2(9Z,12Z) chain [chloroplast] + PA backbone [chloroplast]. SLIME reaction, no gene assigned.

Subsystem: SLIME pseudo reaction